Metabolic pathways - Nocardia yunnanensis (part 4 of 9)
KEGG pathway nyu01100
Organism: Nocardia yunnanensis (Prokaryotes > Bacteria > Actinomycetota > Nocardia)
Projected from a reference pathway through KEGG orthologs, so not all of it need apply to this organism.

Lipoic acid biosynthesis, plants and bacteria, octanoyl-ACP => dihydrolipoyl-E2/H (module M00881, complete in this genome):
3. From the substrate of step 1: Octanoyl-[acp] <=> [Glycine cleavage system H]-N6-octanoyl-L-lysine. Octanoyl-[acp] + Glycine cleavage system H <=> [Glycine cleavage system H]-N6-octanoyl-L-lysine + Acyl-carrier protein (R12428, EC 2.3.1.181). Catalysed by lipoyl(octanoyl) transferase: lipB.
4. [Glycine cleavage system H]-N6-octanoyl-L-lysine <=> Dihydrolipoylprotein. [Glycine cleavage system H]-N6-octanoyl-L-lysine + [Fe-S] cluster scaffold protein carrying a [4Fe-4S]2+ cluster + 2 S-Adenosyl-L-methionine + 2 Reduced [2Fe-2S] ferredoxin + 8 H+ <=> Dihydrolipoylprotein + [Fe-S] cluster scaffold protein + 2 Hydrogen sulfide + 4 Fe2+ + 2 L-Methionine + 2 5'-Deoxyadenosine + 2 Oxidized [2Fe-2S] ferredoxin (R12424, EC 2.8.1.8). Catalysed by lipoyl synthase: lipA.

Proline metabolism (module M00972, complete in this genome):
1. L-Ornithine <=> L-Glutamate 5-semialdehyde. L-Ornithine + 2-Oxoglutarate <=> L-Glutamate 5-semialdehyde + L-Glutamate (R00667, EC 2.6.1.13). Catalysed by ornithine--oxo-acid transaminase: rocD (D7D52_17630).
2. L-Glutamate 5-semialdehyde <=> (S)-1-Pyrroline-5-carboxylate. L-Glutamate 5-semialdehyde <=> (S)-1-Pyrroline-5-carboxylate + H2O (R03314). Non-enzymatic.
3. (S)-1-Pyrroline-5-carboxylate <=> L-Proline. L-Proline + NAD+ <=> (S)-1-Pyrroline-5-carboxylate + NADH + H+ (R01248, EC 1.5.1.2). Catalysed by pyrroline-5-carboxylate reductase: D7D52_06320. Alternatively: L-Proline + NADP+ <=> (S)-1-Pyrroline-5-carboxylate + NADPH + H+ (R01251, EC 1.5.1.2). Catalysed by pyrroline-5-carboxylate reductase: D7D52_06320.
4. L-Proline <=> (S)-1-Pyrroline-5-carboxylate. L-Proline + Quinone <=> (S)-1-Pyrroline-5-carboxylate + Hydroquinone (R01253, EC 1.5.5.2). Catalysed by proline dehydrogenase: D7D52_01375, D7D52_20300.

Serine biosynthesis, glycerate-3P => serine (module M00020, complete in this genome):
1. 3-Phospho-D-glycerate <=> 3-Phosphonooxypyruvate. 3-Phospho-D-glycerate + NAD+ <=> 3-Phosphonooxypyruvate + NADH + H+ (R01513, EC 1.1.1.95). Catalysed by D-3-phosphoglycerate dehydrogenase / 2-oxoglutarate reductase: D7D52_16180.
2. 3-Phosphonooxypyruvate <=> O-Phospho-L-serine. O-Phospho-L-serine + 2-Oxoglutarate <=> 3-Phosphonooxypyruvate + L-Glutamate (R04173, EC 2.6.1.52). Catalysed by phosphoserine aminotransferase: D7D52_05410.
3. O-Phospho-L-serine <=> L-Serine. O-Phospho-L-serine + H2O <=> L-Serine + Orthophosphate (R00582, EC 3.1.3.3). Catalysed by phosphoserine phosphatase: serB (D7D52_09105).

C10-C20 isoprenoid biosynthesis, bacteria (module M00364, complete in this genome):
1. Dimethylallyl diphosphate + Isopentenyl diphosphate <=> Geranyl diphosphate. Dimethylallyl diphosphate + Isopentenyl diphosphate <=> Diphosphate + Geranyl diphosphate (R01658, EC 2.5.1.1). Catalysed by geranylgeranyl diphosphate synthase, type I: D7D52_18915, D7D52_24575, D7D52_33615.
2. Geranyl diphosphate + Isopentenyl diphosphate <=> trans,trans-Farnesyl diphosphate. Geranyl diphosphate + Isopentenyl diphosphate <=> Diphosphate + trans,trans-Farnesyl diphosphate (R02003, EC 2.5.1.10). Catalysed by geranylgeranyl diphosphate synthase, type I: D7D52_18915, D7D52_24575, D7D52_33615.
3. trans,trans-Farnesyl diphosphate + Isopentenyl diphosphate <=> Geranylgeranyl diphosphate. trans,trans-Farnesyl diphosphate + Isopentenyl diphosphate <=> Diphosphate + Geranylgeranyl diphosphate (R02061, EC 2.5.1.29). Catalysed by geranylgeranyl diphosphate synthase, type I: D7D52_18915, D7D52_24575, D7D52_33615.

Proline biosynthesis, glutamate => proline (module M00015, complete in this genome):
1. L-Glutamate <=> L-Glutamyl 5-phosphate. ATP + L-Glutamate <=> ADP + L-Glutamyl 5-phosphate (R00239, EC 2.7.2.11). Catalysed by glutamate 5-kinase: D7D52_09795.
2. L-Glutamyl 5-phosphate <=> L-Glutamate 5-semialdehyde. L-Glutamate 5-semialdehyde + Orthophosphate + NADP+ <=> L-Glutamyl 5-phosphate + NADPH + H+ (R03313, EC 1.2.1.41). Catalysed by glutamate-5-semialdehyde dehydrogenase: D7D52_09450.
3. L-Glutamate 5-semialdehyde <=> (S)-1-Pyrroline-5-carboxylate. L-Glutamate 5-semialdehyde <=> (S)-1-Pyrroline-5-carboxylate + H2O (R03314). Non-enzymatic.
4. (S)-1-Pyrroline-5-carboxylate <=> L-Proline. Reaction R01251 (D7D52_06320), as in step 3 of module M00972.

Propanoyl-CoA metabolism, propanoyl-CoA => succinyl-CoA (module M00741, complete in this genome):
1. Propanoyl-CoA <=> (S)-Methylmalonyl-CoA. ATP + Propanoyl-CoA + HCO3- <=> ADP + Orthophosphate + (S)-Methylmalonyl-CoA (R01859, EC 6.4.1.3). Catalysed by acetyl-CoA/propionyl-CoA/long-chain acyl-CoA carboxylase, biotin carboxylase, biotin carboxyl carrier protein: D7D52_15435; acetyl-CoA/propionyl-CoA carboxylase carboxyl transferase subunit: D7D52_35275; propionyl-CoA/long-chain acyl-CoA carboxylase carboxyl transferase subunit: D7D52_15460; acyl-CoA carboxylase epsilon subunit: D7D52_15455.
2. (S)-Methylmalonyl-CoA <=> (R)-Methylmalonyl-CoA. (R)-Methylmalonyl-CoA <=> (S)-Methylmalonyl-CoA (R02765, EC 5.1.99.1). Catalysed by methylmalonyl-CoA/ethylmalonyl-CoA epimerase: mce (D7D52_11270).
3. (R)-Methylmalonyl-CoA <=> Succinyl-CoA (R00833, EC 5.4.99.2). Catalysed by methylmalonyl-CoA mutase: D7D52_17800, D7D52_17805.

Dissimilatory nitrate reduction, nitrate => ammonia (module M00530, complete in this genome):
1. Nitrate <=> Nitrite. Nitrite + Acceptor + H2O <=> Nitrate + Reduced acceptor (R00798, EC 1.7.99.-). Catalysed by nitrate reductase / nitrite oxidoreductase, alpha subunit: D7D52_00210, D7D52_34390; nitrate reductase / nitrite oxidoreductase, beta subunit: narH (D7D52_00215), narH (D7D52_34395); nitrate reductase gamma subunit: narI (D7D52_00225), D7D52_07425, narI (D7D52_34405). Alternatively: Nitrate + Hydroquinone <=> Nitrite + Quinone + H2O (R09497, EC 1.7.5.1). Catalysed by nitrate reductase / nitrite oxidoreductase, alpha subunit: D7D52_00210, D7D52_34390; nitrate reductase / nitrite oxidoreductase, beta subunit: narH; nitrate reductase gamma subunit: narI, D7D52_07425.
2. Nitrite <=> Ammonia. Ammonia + 3 NAD+ + 2 H2O <=> Nitrite + 3 NADH + 3 H+ (R00787, EC 1.7.1.15). Catalysed by nitrite reductase (NADH) large subunit: D7D52_00360; nitrite reductase (NADH) small subunit: nirD (D7D52_00355).

Pyruvate oxidation, pyruvate => acetyl-CoA (module M00307, complete in this genome):
1. Pyruvate + Thiamin diphosphate => 2-(alpha-Hydroxyethyl)thiamine diphosphate. Pyruvate + Thiamin diphosphate <=> 2-(alpha-Hydroxyethyl)thiamine diphosphate + CO2 (R00014, EC 1.2.4.1, 2.2.1.6). Catalysed by pyruvate dehydrogenase E1 component subunit alpha: pdhA (D7D52_32960); pyruvate dehydrogenase E1 component subunit beta: D7D52_32955; pyruvate dehydrogenase E1 component: aceE (D7D52_35250); acetolactate synthase I/II/III large subunit: D7D52_08660, D7D52_10815, D7D52_21700; acetolactate synthase I/III small subunit: ilvN.
2. 2-(alpha-Hydroxyethyl)thiamine diphosphate + Enzyme N6-(lipoyl)lysine <=> [Dihydrolipoyllysine-residue acetyltransferase] S-acetyldihydrolipoyllysine + Thiamin diphosphate (R03270, EC 1.2.4.1). Catalysed by pyruvate dehydrogenase E1 component subunit alpha: pdhA; pyruvate dehydrogenase E1 component subunit beta: D7D52_32955; pyruvate dehydrogenase E1 component: aceE.
3. [Dihydrolipoyllysine-residue acetyltransferase] S-acetyldihydrolipoyllysine => Acetyl-CoA + Enzyme N6-(dihydrolipoyl)lysine. Acetyl-CoA + Enzyme N6-(dihydrolipoyl)lysine <=> CoA + [Dihydrolipoyllysine-residue acetyltransferase] S-acetyldihydrolipoyllysine (R02569, EC 2.3.1.12). Catalysed by pyruvate dehydrogenase E2 component (dihydrolipoyllysine-residue acetyltransferase): D7D52_32950, sucB (D7D52_33060).
Alternative to steps 1-3: Pyruvate <=> Acetyl-CoA. Pyruvate + CoA + NAD+ <=> Acetyl-CoA + CO2 + NADH + H+ (R00209, EC 1.2.1.104). Catalysed by pyruvate dehydrogenase E1 component subunit alpha: pdhA; pyruvate dehydrogenase E1 component subunit beta: D7D52_32955; pyruvate dehydrogenase E1 component: aceE; dihydrolipoyl dehydrogenase: lpdA; pyruvate dehydrogenase E2 component (dihydrolipoyllysine-residue acetyltransferase): D7D52_32950, sucB. Alternatively: 2 Reduced ferredoxin + Acetyl-CoA + CO2 + 2 H+ <=> 2 Oxidized ferredoxin + Pyruvate + CoA (R01196, EC 1.2.7.11). Catalysed by 2-oxoglutarate/2-oxoacid ferredoxin oxidoreductase subunit alpha: D7D52_11595; 2-oxoglutarate/2-oxoacid ferredoxin oxidoreductase subunit beta: D7D52_11600.
4. Enzyme N6-(dihydrolipoyl)lysine <=> Enzyme N6-(lipoyl)lysine. Reaction R07618 (lpdA), as in step 6 of module M00009.

Phosphatidylethanolamine (PE) biosynthesis, PA => PS => PE (module M00093, complete in this genome):
1. Phosphatidate <=> CDP-diacylglycerol. CTP + Phosphatidate <=> Diphosphate + CDP-diacylglycerol (R01799, EC 2.7.7.41). Catalysed by phosphatidate cytidylyltransferase: D7D52_16865.
2. CDP-diacylglycerol <=> Phosphatidylserine. CDP-diacylglycerol + L-Serine <=> CMP + Phosphatidylserine (R01800, EC 2.7.8.8). Catalysed by CDP-diacylglycerol---serine O-phosphatidyltransferase: pssA (D7D52_29375).
3. Phosphatidylserine <=> Phosphatidylethanolamine. Phosphatidylserine <=> Phosphatidylethanolamine + CO2 (R02055, EC 4.1.1.65). Catalysed by phosphatidylserine decarboxylase: D7D52_29380.

GDP-Man biosynthesis, Fru-6P => GDP-Man (module M01000, complete in this genome):
1. D-Fructose 6-phosphate <=> D-Mannose 6-phosphate. D-Mannose 6-phosphate <=> D-Fructose 6-phosphate (R00772, EC 5.3.1.8). Catalysed by mannose-6-phosphate isomerase: manA (D7D52_00715).
2. D-Mannose 6-phosphate <=> D-Mannose 1-phosphate (R01818, EC 5.4.2.8). Catalysed by phosphomannomutase: D7D52_00705, D7D52_15575.
3. D-Mannose 1-phosphate <=> GDP-mannose. GTP + D-Mannose 1-phosphate <=> Diphosphate + GDP-mannose (R00885, EC 2.7.7.13). Catalysed by mannose-1-phosphate guanylyltransferase: D7D52_00750.

Phosphate acetyltransferase-acetate kinase pathway, acetyl-CoA => acetate (module M00579, complete in this genome):
1. Acetyl-CoA <=> Acetyl phosphate. Acetyl-CoA + Orthophosphate <=> CoA + Acetyl phosphate (R00230, EC 2.3.1.8). Catalysed by phosphate acetyltransferase: D7D52_29095.
2. Acetyl phosphate <=> Acetate. ATP + Acetate <=> ADP + Acetyl phosphate (R00315, EC 2.7.2.1). Catalysed by acetate kinase: D7D52_29100.

UDP-Galf biosynthesis, UDP-Glc => UDP-Galf (module M01004, complete in this genome):
1. UDP-glucose <=> UDP-alpha-D-galactose (R00291, EC 5.1.3.2). Catalysed by UDP-glucose 4-epimerase: D7D52_06335, D7D52_25065, galE (D7D52_27095).
2. UDP-alpha-D-galactose <=> UDP-alpha-D-galactofuranose (R00505, EC 5.4.99.9). Catalysed by UDP-galactopyranose mutase: glf (D7D52_25195).

Meromycolic acid biosynthesis, initiation and elongation FAS II (KasA and KasB) (module M00886, partly present):
1. Acetyl-CoA <=> Malonyl-CoA. Reaction R00742 (D7D52_15435, D7D52_35275), as in step 1 of module M00885.
2. Malonyl-CoA + Acyl-carrier protein <=> Malonyl-[acyl-carrier protein]. Reaction R01626 (D7D52_35260, D7D52_33285), as in step 2 of module M00885.
3. Long-chain acyl-CoA + Malonyl-[acyl-carrier protein] => Long-chain 3-oxoacyl-[acyl-carrier protein]. Reaction R13257 (D7D52_27040, D7D52_29385, fabH), as in step 3 of module M00885.
4. From the product of step 2: Long-chain acyl-[acyl-carrier protein] + Malonyl-[acyl-carrier protein] => Long-chain 3-oxoacyl-[acyl-carrier protein]. Reaction R13258 (D7D52_10910, D7D52_24465, D7D52_35270, D7D52_35590), as in step 4 of module M00885.
5. Long-chain 3-oxoacyl-[acyl-carrier protein] => Long-chain (3R)-3-hydroxyacyl-[acyl-carrier protein]. Reaction R13259 (D7D52_17980, D7D52_34900), as in step 5 of module M00885.
6. Long-chain (3R)-3-hydroxyacyl-[acyl-carrier protein] => Long-chain trans-2-enoyl-[acyl-carrier protein]. Reaction R13260 (hadB, D7D52_30400), as in step 6 of module M00885.
7. Long-chain trans-2-enoyl-[acyl-carrier protein] => Long-chain acyl-[acyl-carrier protein]. Reaction R13261 (fabI), as in step 7 of module M00885.
8. From the product of step 2: Very-long-chain acyl-[acyl-carrier protein] + Malonyl-[acyl-carrier protein] => Very-long-chain 3-oxoacyl-[acyl-carrier protein]. Reaction R13262 (D7D52_10910, D7D52_24465, D7D52_35270, D7D52_35590), as in step 8 of module M00885.
9. Very-long-chain 3-oxoacyl-[acyl-carrier protein] => Very-long-chain (3R)-3-hydroxyacyl-[acyl-carrier protein]. Reaction R13263 (D7D52_17980, D7D52_34900), as in step 9 of module M00885.
10. Very-long-chain (3R)-3-hydroxyacyl-[acyl-carrier protein] => Very-long-chain trans-2-enoyl-[acyl-carrier protein]. Reaction R13264 (hadB, D7D52_30400), as in step 10 of module M00885.
11. Very-long-chain trans-2-enoyl-[acyl-carrier protein] => Very-long-chain acyl-[acyl-carrier protein]. Reaction R13265 (fabI), as in step 11 of module M00885.
12. From the product of step 2: Ultra-long-chain mono-unsaturated acyl-[acyl-carrier protein] + Malonyl-[acyl-carrier protein] <=> Ultra-long-chain mono-unsaturated 3-oxo-fatty acyl-[acyl-carrier protein]. Reaction R13266 (D7D52_10910, D7D52_24465, D7D52_35270, D7D52_35590), as in step 12 of module M00885.
13. Ultra-long-chain mono-unsaturated 3-oxo-fatty acyl-[acyl-carrier protein] <=> Ultra-long-chain mono-unsaturated (3R)-3-hydroxyacyl-[acyl-carrier protein]. Reaction R13267 (D7D52_17980, D7D52_34900), as in step 13 of module M00885.
14. Ultra-long-chain mono-unsaturated (3R)-3-hydroxyacyl-[acyl-carrier protein] <=> Ultra-long-chain mono-unsaturated trans-2-enoyl-[acyl-carrier protein]. Reaction R13268 (hadB, D7D52_30400), as in step 14 of module M00885.
15. Ultra-long-chain mono-unsaturated trans-2-enoyl-[acyl-carrier protein] <=> Ultra-long-chain mono-unsaturated acyl-[acyl-carrier protein]. Reaction R13269 (fabI), as in step 15 of module M00885.
16. From the product of step 2: Ultra-long-chain di-unsaturated acyl-[acyl-carrier protein] + Malonyl-[acyl-carrier protein] <=> Ultra-long-chain di-unsaturated 3-oxo-fatty acyl-[acyl-carrier protein]. Reaction R13270. No gene is listed for this step.
17. Ultra-long-chain di-unsaturated 3-oxo-fatty acyl-[acyl-carrier protein] <=> Ultra-long-chain di-unsaturated (3R)-3-hydroxyacyl-[acyl-carrier protein]. Ultra-long-chain di-unsaturated (3R)-3-hydroxyacyl-[acyl-carrier protein] + NADP+ <=> Ultra-long-chain di-unsaturated 3-oxo-fatty acyl-[acyl-carrier protein] + NADPH + H+ (R13271, EC 1.1.1.-). Catalysed by meromycolic acid 3-oxoacyl-[acyl-carrier protein] reductase: D7D52_17980, D7D52_34900.
18. Ultra-long-chain di-unsaturated (3R)-3-hydroxyacyl-[acyl-carrier protein] <=> Ultra-long-chain di-unsaturated trans-2-enoyl-[acyl-carrier protein]. Reaction R13272. No gene is listed for this step.
19. Ultra-long-chain di-unsaturated trans-2-enoyl-[acyl-carrier protein] <=> Ultra-long-chain di-unsaturated acyl-[acyl-carrier protein]. Ultra-long-chain di-unsaturated acyl-[acyl-carrier protein] + NAD+ <=> Ultra-long-chain di-unsaturated trans-2-enoyl-[acyl-carrier protein] + NADH + H+ (R13273, EC 1.3.1.118). Catalysed by meromycolic acid enoyl-[acyl-carrier protein] reductase: fabI.

Reductive citrate cycle (Arnon-Buchanan cycle) (module M00173, partly present):
1. Acetyl-CoA <=> Pyruvate. Reaction R01196 (D7D52_11595, D7D52_11600), as in the alternative to steps 1-3 of module M00307.
2. Pyruvate <=> Phosphoenolpyruvate. ATP + Pyruvate + H2O <=> AMP + Phosphoenolpyruvate + Orthophosphate (R00199, EC 2.7.9.2). Catalysed by pyruvate, water dikinase: D7D52_08075.
3. Phosphoenolpyruvate <=> Oxaloacetate. Orthophosphate + Oxaloacetate <=> H2O + Phosphoenolpyruvate + CO2 (R00345, EC 4.1.1.31). Catalysed by phosphoenolpyruvate carboxylase: D7D52_27115.
Alternative to steps 2-3: Pyruvate <=> Oxaloacetate. ATP + Pyruvate + HCO3- <=> ADP + Orthophosphate + Oxaloacetate (R00344, EC 6.4.1.1). Catalysed by pyruvate carboxylase: D7D52_16385.
4. Oxaloacetate <=> (S)-Malate. Reaction R00342 (D7D52_11560), as in step 10 of module M00009.
5. (S)-Malate <=> Fumarate. Reaction R01082 (D7D52_08595, D7D52_01615), as in step 9 of module M00009.
6. Fumarate <=> Succinate. Reaction R02164 (D7D52_09640, D7D52_12735, D7D52_15640, D7D52_09635, D7D52_12740, D7D52_15645, D7D52_09645, sdhC, D7D52_15635), as in step 8 of module M00009.
7. Succinate <=> Succinyl-CoA. Reaction R00405 (sucD, D7D52_03115), as in step 7 of module M00009.
8. Succinyl-CoA <=> 2-Oxoglutarate. Reaction R01197 (D7D52_11595, D7D52_11600), as in the alternative to steps 4-5 of module M00009.
9. 2-Oxoglutarate <=> Isocitrate. Reaction R00267 (D7D52_15800), as in step 3 of module M00009.
10. Isocitrate <=> cis-Aconitate. Reaction R01900 (D7D52_18060), as in step 2 of module M00009.
11. cis-Aconitate <=> Citrate. Reaction R01325 (D7D52_18060), as in step 2 of module M00009.
12. Citrate <=> (3S)-Citryl-CoA. Reaction R01322. No gene is listed for this step.
13. (3S)-Citryl-CoA <=> Oxaloacetate + Acetyl-CoA. Reaction R00354. No gene is listed for this step.

Tetrahydrofolate biosynthesis, GTP => THF (module M00126, partly present):
1. GTP <=> Formamidopyrimidine nucleoside triphosphate. GTP + H2O <=> Formamidopyrimidine nucleoside triphosphate (R00428, EC 3.5.4.16). Catalysed by GTP cyclohydrolase IA: folE (D7D52_04100).
2. Formamidopyrimidine nucleoside triphosphate <=> 2,5-Diaminopyrimidine nucleoside triphosphate. Formamidopyrimidine nucleoside triphosphate + H2O <=> 2,5-Diaminopyrimidine nucleoside triphosphate + Formate (R05046, EC 3.5.4.16). Catalysed by GTP cyclohydrolase IA: folE.
3. 2,5-Diaminopyrimidine nucleoside triphosphate <=> 2,5-Diamino-6-(5'-triphosphoryl-3',4'-trihydroxy-2'-oxopentyl)-amino-4-oxopyrimidine (R05048, EC 3.5.4.16). Catalysed by GTP cyclohydrolase IA: folE.
4. 2,5-Diamino-6-(5'-triphosphoryl-3',4'-trihydroxy-2'-oxopentyl)-amino-4-oxopyrimidine <=> 7,8-Dihydroneopterin 3'-triphosphate. 7,8-Dihydroneopterin 3'-triphosphate + H2O <=> 2,5-Diamino-6-(5'-triphosphoryl-3',4'-trihydroxy-2'-oxopentyl)-amino-4-oxopyrimidine (R04639, EC 3.5.4.16). Catalysed by GTP cyclohydrolase IA: folE.
5. 7,8-Dihydroneopterin 3'-triphosphate <=> Dihydroneopterin phosphate. Reaction R04638. No gene is listed for this step.
6. Dihydroneopterin phosphate <=> 7,8-Dihydroneopterin. Reaction R04621. No gene is listed for this step.
7. 7,8-Dihydroneopterin <=> 6-(Hydroxymethyl)-7,8-dihydropterin. 7,8-Dihydroneopterin <=> Glycolaldehyde + 6-(Hydroxymethyl)-7,8-dihydropterin (R03504, EC 4.1.2.25). Catalysed by 7,8-dihydroneopterin aldolase/epimerase/oxygenase: folB (D7D52_04110).
8. 6-(Hydroxymethyl)-7,8-dihydropterin <=> 6-Hydroxymethyl-7,8-dihydropterin diphosphate. ATP + 6-(Hydroxymethyl)-7,8-dihydropterin <=> AMP + 6-Hydroxymethyl-7,8-dihydropterin diphosphate (R03503, EC 2.7.6.3). Catalysed by 2-amino-4-hydroxy-6-hydroxymethyldihydropteridine diphosphokinase: folK (D7D52_04115).
9. From the product of step 7: 6-(Hydroxymethyl)-7,8-dihydropterin <=> Dihydropteroate. 6-(Hydroxymethyl)-7,8-dihydropterin + 4-Aminobenzoate <=> Dihydropteroate + H2O (R03066, EC 2.5.1.15). Catalysed by dihydropteroate synthase: folP (D7D52_04105).
10. From the product of step 8: 6-Hydroxymethyl-7,8-dihydropterin diphosphate <=> Dihydropteroate. 6-Hydroxymethyl-7,8-dihydropterin diphosphate + 4-Aminobenzoate <=> Diphosphate + Dihydropteroate (R03067, EC 2.5.1.15). Catalysed by dihydropteroate synthase: folP.
11. Dihydropteroate <=> Dihydrofolate. ATP + Dihydropteroate + L-Glutamate <=> ADP + Orthophosphate + Dihydrofolate (R02237, EC 6.3.2.12, 6.3.2.17). Catalysed by dihydrofolate synthase / folylpolyglutamate synthase: D7D52_09830.
12. Dihydrofolate <=> Tetrahydrofolate. Tetrahydrofolate + NAD+ <=> Dihydrofolate + NADH + H+ (R00936, EC 1.5.1.3). Catalysed by dihydrofolate reductase: D7D52_03240. Alternatively: Tetrahydrofolate + NADP+ <=> Dihydrofolate + NADPH + H+ (R00939, EC 1.5.1.3). Catalysed by dihydrofolate reductase: D7D52_03240.

Cobalamin biosynthesis, aerobic, uroporphyrinogen III => precorrin 2 => cobyrinate a,c-diamide (module M00925, partly present):
1. Uroporphyrinogen III <=> Precorrin 2. Reaction R03194 (cobA, D7D52_06370), as in step 6 of module M00846.
2. Precorrin 2 <=> Precorrin 3A. S-Adenosyl-L-methionine + Precorrin 2 <=> S-Adenosyl-L-homocysteine + Precorrin 3A + H+ (R03948, EC 2.1.1.130). Catalysed by precorrin-2 C20-methyltransferase / precorrin-3B C17-methyltransferase: cobJ (D7D52_19670).
3. Precorrin 3A <=> Precorrin 3B. Precorrin 3A + Oxygen + NADH + H+ <=> Precorrin 3B + NAD+ + H2O (R05217, EC 1.14.13.83). Catalysed by precorrin-3B synthase: cobG (D7D52_19690).
4. Precorrin 3B <=> Precorrin 4. S-Adenosyl-L-methionine + Precorrin 3B <=> S-Adenosyl-L-homocysteine + Precorrin 4 (R05180, EC 2.1.1.131). Catalysed by precorrin-2 C20-methyltransferase / precorrin-3B C17-methyltransferase: cobJ.
5. Precorrin 4 <=> Precorrin 5. S-Adenosyl-L-methionine + Precorrin 4 <=> S-Adenosyl-L-homocysteine + Precorrin 5 (R05181, EC 2.1.1.133). Catalysed by precorrin-4/cobalt-precorrin-4 C11-methyltransferase: cobM (D7D52_07225).
6. Precorrin 5 <=> Precorrin 6X. Precorrin 6X + Acetate + S-Adenosyl-L-homocysteine <=> Precorrin 5 + S-Adenosyl-L-methionine + H2O (R05219, EC 2.1.1.152). Catalysed by precorrin-6A synthase: D7D52_03230.
7. Precorrin 6X <=> Precorrin 6Y. Precorrin 6Y + NADP+ <=> Precorrin 6X + NADPH + H+ (R05150, EC 1.3.1.54). Catalysed by precorrin-6A/cobalt-precorrin-6A reductase: D7D52_19660.
8. Precorrin 6Y <=> Precorrin 8X. Reaction R05149. No gene is listed for this step.
9. Precorrin 8X <=> Hydrogenobyrinate (R05177, EC 5.4.99.61). Catalysed by precorrin-8X/cobalt-precorrin-8 methylmutase: D7D52_19675.
10. Hydrogenobyrinate <=> Hydrogenobyrinate a,c diamide. Hydrogenobyrinate + 2 L-Glutamine + 2 ATP + 2 H2O <=> Hydrogenobyrinate a,c diamide + 2 Orthophosphate + 2 L-Glutamate + 2 ADP (R05224, EC 6.3.5.9). Catalysed by cobyrinic acid a,c-diamide synthase: D7D52_31515.
11. Hydrogenobyrinate a,c diamide <=> Cob(II)yrinate a,c diamide. Hydrogenobyrinate a,c diamide + Cobalt ion + ATP + H2O <=> Cob(II)yrinate a,c diamide + Orthophosphate + ADP + H+ (R05227, EC 6.6.1.2). Catalysed by cobaltochelatase CobN: cobN (D7D52_19700).

Methionine biosynthesis, aspartate => homoserine => methionine (module M00017, partly present):
1. L-Aspartate <=> 4-Phospho-L-aspartate. Reaction R00480 (D7D52_03480, D7D52_26475), as in step 1 of module M00016.
2. 4-Phospho-L-aspartate <=> L-Aspartate 4-semialdehyde. Reaction R02291 (D7D52_03485), as in step 2 of module M00016.
3. L-Aspartate 4-semialdehyde <=> L-Homoserine. Reaction R01773 (D7D52_15045, D7D52_26455), as in step 3 of module M00018. Alternatively: Reaction R01775 (D7D52_15045, D7D52_26455), as in step 3 of module M00018.
4. L-Homoserine <=> O-Succinyl-L-homoserine. Succinyl-CoA + L-Homoserine <=> CoA + O-Succinyl-L-homoserine (R01777, EC 2.3.1.46). Catalysed by homoserine O-acetyltransferase/O-succinyltransferase: D7D52_15820.
5. O-Succinyl-L-homoserine <=> L-Cystathionine. O-Succinyl-L-homoserine + L-Cysteine <=> L-Cystathionine + Succinate (R03260, EC 2.5.1.48). Catalysed by cystathionine gamma-synthase: D7D52_01880.
6. From the product of step 3: L-Homoserine <=> O-Phospho-L-homoserine. Reaction R01771 (D7D52_15035, D7D52_26445), as in step 4 of module M00018.
7. O-Phospho-L-homoserine <=> L-Cystathionine. Reaction R13363. No gene is listed for this step.
8. L-Cystathionine <=> L-Homocysteine. Reaction R01286. No gene is listed for this step.
9. L-Homocysteine <=> L-Methionine. 5-Methyltetrahydrofolate + L-Homocysteine <=> Tetrahydrofolate + L-Methionine (R00946, EC 2.1.1.13). Catalysed by 5-methyltetrahydrofolate--homocysteine methyltransferase: metH (D7D52_31030). Alternatively: 5-Methyltetrahydropteroyltri-L-glutamate + L-Homocysteine <=> Tetrahydropteroyltri-L-glutamate + L-Methionine (R04405, EC 2.1.1.14). Catalysed by 5-methyltetrahydropteroyltriglutamate--homocysteine methyltransferase: D7D52_06000, D7D52_13880.

Leucine degradation, leucine => acetoacetate + acetyl-CoA (module M00036, partly present):
1. L-Leucine <=> 4-Methyl-2-oxopentanoate. L-Leucine + 2-Oxoglutarate <=> 4-Methyl-2-oxopentanoate + L-Glutamate (R01090, EC 2.6.1.42). Catalysed by branched-chain amino acid aminotransferase: D7D52_18500.
2. 4-Methyl-2-oxopentanoate + Enzyme N6-(lipoyl)lysine => [Dihydrolipoyllysine-residue (2-methylpropanoyl)transferase] S-(3-methylbutanoyl)dihydrolipoyllysine. 4-Methyl-2-oxopentanoate + Thiamin diphosphate <=> 3-Methyl-1-hydroxybutyl-ThPP + CO2 (R07601, EC 1.2.4.4). Catalysed by 2-oxoisovalerate dehydrogenase E1 component subunit alpha: pdhA (D7D52_15240); 2-oxoisovalerate dehydrogenase E1 component subunit beta: D7D52_15245; 2-oxoisovalerate dehydrogenase E1 component: D7D52_12145. Then: 3-Methyl-1-hydroxybutyl-ThPP + Enzyme N6-(lipoyl)lysine <=> [Dihydrolipoyllysine-residue (2-methylpropanoyl)transferase] S-(3-methylbutanoyl)dihydrolipoyllysine + Thiamin diphosphate (R07602, EC 1.2.4.4). Catalysed by 2-oxoisovalerate dehydrogenase E1 component subunit alpha: pdhA; 2-oxoisovalerate dehydrogenase E1 component subunit beta: D7D52_15245; 2-oxoisovalerate dehydrogenase E1 component: D7D52_12145.
3. [Dihydrolipoyllysine-residue (2-methylpropanoyl)transferase] S-(3-methylbutanoyl)dihydrolipoyllysine <=> 3-Methylbutanoyl-CoA + Enzyme N6-(dihydrolipoyl)lysine. 3-Methylbutanoyl-CoA + Enzyme N6-(dihydrolipoyl)lysine <=> CoA + [Dihydrolipoyllysine-residue (2-methylpropanoyl)transferase] S-(3-methylbutanoyl)dihydrolipoyllysine (R04097, EC 2.3.1.168). Catalysed by 2-oxoisovalerate dehydrogenase E2 component (dihydrolipoyl transacylase): D7D52_15250.
4. Enzyme N6-(dihydrolipoyl)lysine <=> Enzyme N6-(lipoyl)lysine. Reaction R07618 (lpdA), as in step 6 of module M00009.
5. From the product of step 3: 3-Methylbutanoyl-CoA <=> 3-Methylcrotonyl-CoA. 3-Methylbutanoyl-CoA + FAD <=> 3-Methylcrotonyl-CoA + FADH2 (R04095, EC 1.3.8.7). Catalysed by acyl-CoA dehydrogenase: D7D52_04240, D7D52_07925, D7D52_08180, D7D52_14590, D7D52_17580, D7D52_26090, D7D52_29175, D7D52_29305, D7D52_30285, D7D52_31090, D7D52_32180.
6. 3-Methylcrotonyl-CoA <=> 3-Methylglutaconyl-CoA. ATP + 3-Methylcrotonyl-CoA + HCO3- <=> ADP + Orthophosphate + 3-Methylglutaconyl-CoA (R04138, EC 6.4.1.4). Catalysed by 3-methylcrotonyl-CoA carboxylase alpha subunit: D7D52_07130; 3-methylcrotonyl-CoA carboxylase beta subunit: D7D52_07125.
7. 3-Methylglutaconyl-CoA <=> (S)-3-Hydroxy-3-methylglutaryl-CoA. Reaction R02085. No gene is listed for this step.
8. (S)-3-Hydroxy-3-methylglutaryl-CoA <=> Acetoacetate. (S)-3-Hydroxy-3-methylglutaryl-CoA <=> Acetyl-CoA + Acetoacetate (R01360, EC 4.1.3.4). Catalysed by hydroxymethylglutaryl-CoA lyase: D7D52_00855, D7D52_28010.

Menaquinone biosynthesis, chorismate (+ polyprenyl-PP) => menaquinol (module M00116, partly present):
1. Chorismate <=> Isochorismate (R01717, EC 5.4.4.2). Catalysed by isochorismate synthase: D7D52_21490.
2. Isochorismate <=> 2-Succinyl-5-enolpyruvyl-6-hydroxy-3-cyclohexene-1-carboxylate. Isochorismate + 2-Oxoglutarate <=> 2-Succinyl-5-enolpyruvyl-6-hydroxy-3-cyclohexene-1-carboxylate + CO2 (R08165, EC 2.2.1.9). Catalysed by 2-succinyl-5-enolpyruvyl-6-hydroxy-3-cyclohexene-1-carboxylate synthase: D7D52_06570.
3. 2-Succinyl-5-enolpyruvyl-6-hydroxy-3-cyclohexene-1-carboxylate <=> (1R,6R)-6-Hydroxy-2-succinylcyclohexa-2,4-diene-1-carboxylate. Reaction R08166. No gene is listed for this step.
4. (1R,6R)-6-Hydroxy-2-succinylcyclohexa-2,4-diene-1-carboxylate <=> 2-Succinylbenzoate. 2-Succinylbenzoate + H2O <=> (1R,6R)-6-Hydroxy-2-succinylcyclohexa-2,4-diene-1-carboxylate (R04031, EC 4.2.1.113). Catalysed by o-succinylbenzoate synthase: D7D52_21860.
5. 2-Succinylbenzoate <=> 2-Succinylbenzoyl-CoA. ATP + 2-Succinylbenzoate + CoA <=> AMP + Diphosphate + 2-Succinylbenzoyl-CoA (R04030, EC 6.2.1.26). Catalysed by o-succinylbenzoate---CoA ligase: D7D52_06530.
6. 2-Succinylbenzoyl-CoA <=> 1,4-Dihydroxy-2-naphthoyl-CoA. 2-Succinylbenzoyl-CoA <=> 1,4-Dihydroxy-2-naphthoyl-CoA + H2O (R07263, EC 4.1.3.36). Catalysed by naphthoate synthase: D7D52_06555.
7. 1,4-Dihydroxy-2-naphthoyl-CoA <=> 1,4-Dihydroxy-2-naphthoate. 1,4-Dihydroxy-2-naphthoyl-CoA + H2O <=> 1,4-Dihydroxy-2-naphthoate + CoA (R07262, EC 3.1.2.28). Catalysed by 1,4-dihydroxy-2-naphthoyl-CoA hydrolase: D7D52_08305.
8. 1,4-Dihydroxy-2-naphthoate + all-trans-Polyprenyl diphosphate <=> Demethylmenaquinol. all-trans-Polyprenyl diphosphate + 1,4-Dihydroxy-2-naphthoate <=> Demethylmenaquinol + Diphosphate + CO2 (R10757, EC 2.5.1.74). Catalysed by 1,4-dihydroxy-2-naphthoate polyprenyltransferase: D7D52_06490.
9. Demethylmenaquinol <=> Menaquinol. Demethylmenaquinol + S-Adenosyl-L-methionine <=> Menaquinol + S-Adenosyl-L-homocysteine (R09736, EC 2.1.1.163). Catalysed by demethylmenaquinone methyltransferase / 2-methoxy-6-polyprenyl-1,4-benzoquinol methylase: D7D52_06610.

Photorespiration (module M00532, partly present):
1. D-Ribulose 1,5-bisphosphate <=> 2-Phosphoglycolate + 3-Phospho-D-glycerate. D-Ribulose 1,5-bisphosphate + Oxygen <=> 3-Phospho-D-glycerate + 2-Phosphoglycolate (R03140, EC 4.1.1.39). Catalysed by ribulose-bisphosphate carboxylase large chain: D7D52_24350; ribulose-bisphosphate carboxylase small chain: D7D52_24355.
2. 2-Phosphoglycolate <=> Glycolate. 2-Phosphoglycolate + H2O <=> Glycolate + Orthophosphate (R01334, EC 3.1.3.18). Catalysed by phosphoglycolate phosphatase: D7D52_05770.
3. Glycolate + Oxygen <=> Glyoxylate + Hydrogen peroxide (R00475, EC 1.1.3.15). Catalysed by glycolate dehydrogenase FAD-linked subunit: D7D52_15340.
4. Hydrogen peroxide => Oxygen. 2 Hydrogen peroxide <=> Oxygen + 2 H2O (R00009, EC 1.11.1.6). Catalysed by catalase: D7D52_03520, D7D52_10090, D7D52_23025.
5. From the product of step 3: Glyoxylate + L-Glutamate <=> 2-Oxoglutarate + Glycine. Glycine + 2-Oxoglutarate <=> Glyoxylate + L-Glutamate (R00372, EC 2.6.1.44, 2.6.1.-). Catalysed by alanine-glyoxylate transaminase / serine-glyoxylate transaminase / serine-pyruvate transaminase: D7D52_24615; 2-aminoadipate transaminase: D7D52_15525.
Alternative to step 5: Glyoxylate <=> Glycine. L-Alanine + Glyoxylate <=> Pyruvate + Glycine (R00369, EC 2.6.1.44, 2.6.1.-). Catalysed by alanine-glyoxylate transaminase / serine-glyoxylate transaminase / serine-pyruvate transaminase: D7D52_24615; 2-aminoadipate transaminase: D7D52_15525.
6. Glycine <=> L-Serine. 5,10-Methylenetetrahydrofolate + Glycine + H2O <=> Tetrahydrofolate + L-Serine (R00945, EC 2.1.2.1). Catalysed by glycine hydroxymethyltransferase: D7D52_01665.
7. L-Serine + Glyoxylate <=> Hydroxypyruvate + Glycine (R00588, EC 2.6.1.45). Catalysed by alanine-glyoxylate transaminase / serine-glyoxylate transaminase / serine-pyruvate transaminase: D7D52_24615.
8. Hydroxypyruvate <=> D-Glycerate. Reaction R01388 or R01392. No gene is listed for this step.
9. D-Glycerate <=> 3-Phospho-D-glycerate. Reaction R01514. No gene is listed for this step.
10. From the product of step 7: Glycine <=> Ammonia. Reaction R01221 (gcvP, lpdA, gcvT, gcvH), as in step 4 of module M00621.

Methionine salvage pathway (module M00034, partly present):
1. L-Methionine <=> S-Adenosyl-L-methionine. Reaction R00177 (D7D52_11880), as in step 1 of module M00035.
2. S-Adenosyl-L-methionine <=> S-Adenosylmethioninamine. Reaction R00178. No gene is listed for this step.
3. S-Adenosylmethioninamine <=> 5'-Methylthioadenosine. S-Adenosylmethioninamine + Putrescine <=> 5'-Methylthioadenosine + Spermidine (R01920, EC 2.5.1.16). Catalysed by spermidine synthase: speD (D7D52_27045).
4. 5'-Methylthioadenosine <=> 5-Methylthio-D-ribose. Reaction R01401. No gene is listed for this step.
5. 5-Methylthio-D-ribose <=> S-Methyl-5-thio-D-ribose 1-phosphate. ATP + 5-Methylthio-D-ribose <=> ADP + S-Methyl-5-thio-D-ribose 1-phosphate (R04143, EC 2.7.1.100). Catalysed by 5-methylthioribose kinase: mtnK (D7D52_02290).
